AGORA2 Streptococcus mitis SK616: Ubiquinone and other terpenoid-quinone biosynthesis
Organism: Streptococcus mitis SK616
13 reactions.

1. Chorismate pyruvate lyase (CHRPL), EC 4.1.3.40
   chorismate -> 4-hydroxybenzoate + Pyruvate  (cytosol)
   MetaNetX MNXR1161

2. Hydroxybenzoate octaprenyltransferase (HBZOPT), EC 2.5.1.39
   4-hydroxybenzoate + all-trans-Octaprenyl diphosphate -> 3-Octaprenyl-4-hydroxybenzoate + Diphosphate  (cytosol)
   MetaNetX MNXR55621

3. Octaprenyl-hydroxybenzoate decarboxylase (OPHBDC), EC 4.1.1.-
   3-Octaprenyl-4-hydroxybenzoate + H+ -> 2-Octaprenylphenol + CO2  (cytosol)
   MetaNetX MNXR3978

4. 2-Octaprenylphenol hydroxylase (anaerobic) (OPHHX3)
   2-Octaprenylphenol + 2 ATP + 3 H2O + NAD+ -> 2-Octaprenyl-6-hydroxyphenol + 2 ADP + 3 H+ + NADH + 2 phosphate  (cytosol)
   MetaNetX MNXR3981

5. 2-octaprenyl-6-hydroxyphenol methylase (OHPHM), EC 2.1.1.222, 2.1.1.64
   2-Octaprenyl-6-hydroxyphenol + S-Adenosyl-L-methionine -> 2-Octaprenyl-6-methoxyphenol + S-Adenosyl-L-homocysteine + H+  (cytosol)
   MetaNetX MNXR3953

6. 2-octaprenyl-6-methoxyphenol hydroxylase (anaerobic) (OMPHHX3), EC 1.14.13.-
   2-Octaprenyl-6-methoxyphenol + 2 ATP + 3 H2O + NAD+ -> 2-Octaprenyl-6-methoxy-1,4-benzoquinol + 2 ADP + 3 H+ + NADH + 2 phosphate  (cytosol)

7. 2-Octaprenyl-6-methoxy-benzoquinol methylase (OMBZLM), EC 2.1.1.201
   2-Octaprenyl-6-methoxy-1,4-benzoquinol + S-Adenosyl-L-methionine -> 2-Octaprenyl-3-methyl-6-methoxy- 1,4-benzoquinol + S-Adenosyl-L-homocysteine + H+  (cytosol)
   MetaNetX MNXR69584

8. 2-Octaprenyl-3-methyl-6-methoxy-1,4-benzoquinol hydroxylase (anaerobic) (OMMBLHX3), EC 1.14.13.-
   2-Octaprenyl-3-methyl-6-methoxy- 1,4-benzoquinol + 2 ATP + 3 H2O + NAD+ -> 2-Octaprenyl-3-methyl-5-hydroxy-6-methoxy-1,4-benzoquinol + 2 ADP + 3 H+ + NADH + 2 phosphate  (cytosol)
   MetaNetX MNXR69587

9. 3-Dimethylubiquinonol 3-methyltransferase (DMQMT), EC 2.1.1.64
   2-Octaprenyl-3-methyl-5-hydroxy-6-methoxy-1,4-benzoquinol + S-Adenosyl-L-methionine -> S-Adenosyl-L-homocysteine + H+ + Ubiquinol-8  (cytosol)
   MetaNetX MNXR1632

10. S-adenosylmethione:2-demthylmenaquinone methyltransferase (menaquinone 7), reversed (AMMQT7rev), EC 2.1.1.163
   S-Adenosyl-L-homocysteine + H+ + Menaquinone 7 -> 2-Demethylmenaquinone 7 + S-Adenosyl-L-methionine  (cytosol)
   MetaNetX MNXR81103

11. 1,4-dihydroxy-2-naphthoate polyprenyltransferase (DHNAOT7), EC 2.5.1.74
   2-Demethylmenaquinone 7 + CO2 + NADH + Diphosphate -> 1,4-Dihydroxy-2-naphthoate + all-trans-Heptaprenyl diphosphate + NAD+  (cytosol)
   MetaNetX MNXR79883

12. 1,4-dihydroxy-2-naphthoate octaprenyltransferase (DHNAOT4), EC 2.5.1.74
   1,4-Dihydroxy-2-naphthoate + H+ + all-trans-Octaprenyl diphosphate -> 2-Demethylmenaquinol 8 + CO2 + Diphosphate  (cytosol)
   MetaNetX MNXR55224

13. S-adenosylmethione:2-demthylmenaquinone methyltransferase (menaquinone 8) (AMMQT8)
   2-Demethylmenaquinone 8 + S-Adenosyl-L-methionine -> S-Adenosyl-L-homocysteine + H+ + Menaquinone 8  (cytosol)